1262897.0 (lanl/friendlyNets): Fructose and mannose metabolism
Organism: Faecalibacterium sp. CAG:74
11 reactions and 9 genes.
The model file names no subsystems; reactions are grouped by the subsystem or pathway that their identifiers have in BiGG, VMH, KEGG or MetaCyc, so a group may be only a fragment of its pathway.

1. GDP-mannose 4,6-hydro-lyase (GDP-4-dehydro-6-deoxy-D-mannose-forming), EC 4.2.1.47
   GDP-mannose -> H2O + GDP-4-dehydro-D-rhamnose  (cytosol)
   Genes: CDE51444.1

2. GDP-L-fucose:NADP+ 4-oxidoreductase (3,5-epimerizing), EC 1.1.1.271
   GDP-L-fucose + NADP <-> NADPH + H+ + GDP-4-dehydro-D-rhamnose  (cytosol)
   Genes: CDE51443.1

3. ATP:D-fructose-1-phosphate 6-phosphotransferase, EC 2.7.1.56
   D-fructose-1-phosphate + ATP -> ADP + H+ + D-fructose-1,6-bisphosphate  (cytosol)
   Genes: CDE47015.1

4. D-Fructose 1-phosphate D-glyceraldehyde-3-phosphate-lyase, EC 4.1.2.13
   D-fructose-1-phosphate <-> D-Glyceraldehyde + Glycerone-phosphate  (cytosol)
   Genes: CDE48125.1

5. L-Rhamnulose-1-phosphate lactaldehyde-lyase, EC 4.1.2.19
   L-Rhamnulose 1-phosphate <-> L-Lactaldehyde + Glycerone-phosphate  (cytosol)
   Genes: CDE50831.1

6. L-Rhamnose ketol-isomerase, EC 5.3.1.14
   L-Rhamnose <-> L-Rhamnulose  (cytosol)
   Genes: CDE50827.1

7. ATP:L-rhamnulose 1-phosphotransferase, EC 2.7.1.5
   L-Rhamnulose + ATP -> L-Rhamnulose 1-phosphate + ADP + H+  (cytosol)
   Genes: CDE50825.1

8. L-Rhamnose ketol-isomerase, EC 5.3.1.14
   beta-L-Rhamnose <-> L-Rhamnulose  (cytosol)
   Genes: CDE50827.1

9. L-Rhamnose ketol-isomerase, EC 5.3.1.14
   alpha-L-Rhamnose <-> L-Rhamnulose  (cytosol)
   Genes: CDE50827.1

10. D-Mannose 6-phosphate 1,6-phosphomutase, EC 5.4.2.8
   D-mannose-6-phosphate <-> D-Mannose1-phosphate  (cytosol)
   Genes: CDE49770.1 or CDE47492.1

11. D-mannose-6-phosphate aldose-ketose-isomerase, EC 5.3.1.8
   D-mannose-6-phosphate -> 6-O-phosphonato-beta-D-fructofuranose  (cytosol)